KBase model GCF_000025405.2: Pyruvate metabolism
Organism: Pantoea ananatis LMG 20103
14 reactions and 19 genes.
The model file names no subsystems; reactions are grouped by the subsystem or pathway that their identifiers have in BiGG, VMH, KEGG or MetaCyc, so a group may be only a fragment of its pathway.

reaction | equation | compartment | EC | gene rule | PMID
rxn01053_c0: (S)-lactaldehyde:NAD+ oxidoreductase | H2O + NAD + L-Lactaldehyde <=> NADH + 2 H+ + L-Lactate | cytosol | 1.2.1.-, 1.2.1.21, 1.2.1.22 | PANA_RS12395 | -
rxn00145_c0: (S)-Lactate:ferricytochrome-c 2-oxidoreductase | 2 Cytochrome c3+ + L-Lactate <=> Pyruvate + 2 H+ + 2 Cytochrome c2+ | cytosol | 1.1.2.3 | PANA_RS04765 | -
rxn00146_c0: (R)-Lactate:ferricytochrome-c 2-oxidoreductase | 2 Cytochrome c3+ + D-Lactate <=> Pyruvate + 2 H+ + 2 Cytochrome c2+ | cytosol | 1.1.2.4 | PANA_RS06395 and PANA_RS10235 | -
rxn00147_c0: ATP:pyruvate,water phosphotransferase | H2O + ATP + Pyruvate => Phosphate + AMP + Phosphoenolpyruvate + 3 H+ | cytosol | 2.7.9.2 | PANA_RS08715 | -
rxn00251_c0: phosphate:oxaloacetate carboxy-lyase (adding phosphate;phosphoenolpyruvate-forming) | Phosphate + Oxaloacetate + H+ <=> H2O + CO2 + Phosphoenolpyruvate | cytosol | 4.1.1.31 | PANA_RS19555 | -
rxn00500_c0: (R)-Lactate:NAD+ oxidoreductase | NAD + D-Lactate <=> NADH + Pyruvate + H+ | cytosol | 1.1.1.28 | PANA_RS06395 and PANA_RS10235 | -
rxn00157_c0: Acetyl-CoA:formate C-acetyltransferase | Acetyl-CoA + Formate <=> CoA + Pyruvate | cytosol | 2.3.1.54 | (PANA_RS14740 and PANA_RS06890) or PANA_RS06885 | -
rxn00227_c0: Acetyl phosphate phosphohydrolase | H2O + Acetylphosphate => Phosphate + Acetate + H+ | cytosol | 3.6.1.7 | PANA_RS07165 | -
rxn01274_c0: (R)-S-Lactoylglutathione hydrolase | H2O + (R)-S-Lactoylglutathione => GSH + H+ + D-Lactate | cytosol | 3.1.2.6 | PANA_RS11400 and PANA_RS04275 | -
rxn01834_c0: (R)-S-Lactoylglutathione methylglyoxal-lyase (isomerizing) | (R)-S-Lactoylglutathione <=> GSH + 2-Oxopropanal | cytosol | 4.4.1.5 | PANA_RS08845 and PANA_RS00700 | -
rxn00330_c0: acetyl-CoA:glyoxylate C-acetyltransferase (thioester-hydrolysing, carboxymethyl-forming) | H2O + Acetyl-CoA + Glyoxalate => CoA + H+ + L-Malate | cytosol | 2.3.3.9, 4.1.3.2 | PANA_RS01275 | -
rxn00935_c0: (S)-Malate:(acceptor) oxidoreductase | FAD + H+ + L-Malate <=> Oxaloacetate + FADH2 | cytosol | 1.1.5.4 | PANA_RS19330 and PANA_RS20890 | -
rxn00159_c0: (S)-malate:NAD+ oxidoreductase (decarboxylating) | NAD + L-Malate => NADH + CO2 + Pyruvate | cytosol | 1.1.1.38, 1.1.1.39 | PANA_RS12865 | -
rxn00161_c0: (S)-Malate:NADP+ oxidoreductase(oxaloacetate-decarboxylating) | NADP + L-Malate => NADPH + CO2 + Pyruvate | cytosol | 1.1.1.40 | PANA_RS14105 | -

Genes: PANA_RS19330, PANA_RS20890, PANA_RS06395, PANA_RS10235, PANA_RS08715, PANA_RS19555, PANA_RS04765, PANA_RS12395, PANA_RS12865, PANA_RS07165, PANA_RS14105, PANA_RS11400, PANA_RS04275, PANA_RS14740, PANA_RS06890, PANA_RS06885, PANA_RS01275, PANA_RS08845, PANA_RS00700